Nitrogen metabolism in Escherichia coli MP021552 11
Subsystem of AGORA2 Escherichia coli MP021552 11, a genome-scale metabolic model of Escherichia coli MP021552 11, version 2.01. It holds 7 reactions and 7 genes.

- Cyanate + H2O → Carbamate in the cytosol. carbamate hydro-lyase (EC 4.2.1.104), encoded by ECMP02155211_RS03820 or WP_000616241.1.
- Carbamate + 2 H+ ⇌ CO2 + Ammonium in the cytosol. carbamate hydro-lyase (EC 4.2.1.104), encoded by ECMP02155211_RS03820 or WP_000616241.1.
- Cyanate + H+ + Bicarbonate ⇌ Carbamate + CO2 in the cytosol. Cyanate C-N-lyase, encoded by ECMP02155211_RS03820 or WP_000616241.1.
- H2O + NAD+ + Ammonium ⇌ 2 H+ + Hydroxylamine + NADH in the cytosol. NADH:hydroxylamine oxidoreductase, encoded by WP_000458817.1 or ECMP02155211_RS06655.
- NADH + 2 Nitric oxide + 2 O2 → H+ + NAD+ + 2 Nitrate in the cytosol. nitric oxide dioxygenase (EC 1.14.12.17), encoded by 1116134.3.3207_88.peg.
- NADPH + 2 Nitric oxide + 2 O2 → H+ + NADP+ + 2 Nitrate in the cytosol. nitric oxide dioxygenase (EC 1.14.12.17), encoded by 1116134.3.3207_88.peg.
- H2O + 2 H+ + (-)-Ureidoglycolate → CO2 + glyoxylate + 2 Ammonium in the cytosol. Ureidoglycolate hydrolase (EC 3.5.3.19), encoded by ECMP02155211_RS04620 or WP_000776385.1.